# Peptidoglycan biosynthesis - Chryseobacterium sp. 3008163
KEGG pathway chrs00550
Organism: Chryseobacterium sp. 3008163 (Prokaryotes > Bacteria > Bacteroidota > Chryseobacterium)
Derived from the reference map by orthology, which does not show that the pathway is active here.
Only part of this genome's gene assignments is listed here.
Class: Metabolism > Glycan biosynthesis and metabolism

Peptidoglycan is a macromolecule made of long aminosugar strands cross-linked by short peptides. It forms the cell wall in bacteria surrounding the cytoplasmic membrane. The glycan strands are typically comprised of repeating N-acetylglucosamine (GlcNAc) and N-acetylmuramic acid (MurNAc) disaccharides. Each MurNAc is linked to a peptide of three to five amino acid residues. Disaccharide subunits are first assembled on the cytoplasmic side of the bacterial membrane on a polyisoprenoid anchor (lipid I and II). Polymerization of disaccharide subunits by transglycosylases and cross-linking of glycan strands by transpeptidases occur on the other side of the membrane. Bacterial cell wall biosynthesis inhibitors form a major class of antibiotics.

Reactions:
* UDP-N-acetyl-alpha-D-glucosamine => UDP-N-acetyl-3-(1-carboxyvinyl)-D-glucosamine. Phosphoenolpyruvate + UDP-N-acetyl-alpha-D-glucosamine <=> UDP-N-acetyl-3-(1-carboxyvinyl)-D-glucosamine + Orthophosphate (R00660, EC 2.5.1.7). Catalysed by UDP-N-acetylglucosamine 1-carboxyvinyltransferase: murA (EAG08_14960).
* UDP-N-acetyl-3-(1-carboxyvinyl)-D-glucosamine => UDP-N-acetylmuramate. UDP-N-acetylmuramate + NAD+ <=> UDP-N-acetyl-3-(1-carboxyvinyl)-D-glucosamine + NADH + H+ (R03191, EC 1.3.1.98). Catalysed by UDP-N-acetylmuramate dehydrogenase: EAG08_14910.
* UDP-N-acetylmuramate => UDP-N-acetylmuramoyl-L-alanine. ATP + UDP-N-acetylmuramate + L-Alanine <=> ADP + Orthophosphate + UDP-N-acetylmuramoyl-L-alanine (R03193, EC 6.3.2.8). Catalysed by UDP-N-acetylmuramate--alanine ligase: EAG08_11655.
* UDP-N-acetylmuramoyl-L-alanine => UDP-N-acetylmuramoyl-L-alanyl-D-glutamate. ATP + UDP-N-acetylmuramoyl-L-alanine + D-Glutamate <=> ADP + Orthophosphate + UDP-N-acetylmuramoyl-L-alanyl-D-glutamate (R02783, EC 6.3.2.9). Catalysed by UDP-N-acetylmuramoylalanine--D-glutamate ligase: murD (EAG08_11640).
* UDP-N-acetylmuramoyl-L-alanyl-gamma-D-glutamyl-L-lysine + D-Alanyl-D-alanine => UDPMurNAc(oyl-L-Ala-D-gamma-Glu-L-Lys-D-Ala-D-Ala). ATP + UDP-N-acetylmuramoyl-L-alanyl-gamma-D-glutamyl-L-lysine + D-Alanyl-D-alanine <=> ADP + Orthophosphate + UDPMurNAc(oyl-L-Ala-D-gamma-Glu-L-Lys-D-Ala-D-Ala) (R04573, EC 6.3.2.10). Catalysed by UDP-N-acetylmuramoyl-tripeptide--D-alanyl-D-alanine ligase: murF (EAG08_16620).
* UDPMurNAc(oyl-L-Ala-D-gamma-Glu-L-Lys-D-Ala-D-Ala) + di-trans,poly-cis-Undecaprenyl phosphate => MurAc(oyl-L-Ala-D-gamma-Glu-L-Lys-D-Ala-D-Ala)-diphospho-undecaprenol. UDPMurNAc(oyl-L-Ala-D-gamma-Glu-L-Lys-D-Ala-D-Ala) + di-trans,poly-cis-Undecaprenyl phosphate <=> UMP + MurAc(oyl-L-Ala-D-gamma-Glu-L-Lys-D-Ala-D-Ala)-diphospho-undecaprenol (R05629, EC 2.7.8.13). Catalysed by phospho-N-acetylmuramoyl-pentapeptide-transferase: EAG08_11635.
* MurAc(oyl-L-Ala-D-gamma-Glu-L-Lys-D-Ala-D-Ala)-diphospho-undecaprenol => Undecaprenyl-diphospho-N-acetylmuramoyl-(N-acetylglucosamine)-L-alanyl-gamma-D-glutamyl-L-lysyl-D-alanyl-D-alanine. MurAc(oyl-L-Ala-D-gamma-Glu-L-Lys-D-Ala-D-Ala)-diphospho-undecaprenol + UDP-N-acetyl-alpha-D-glucosamine <=> Undecaprenyl-diphospho-N-acetylmuramoyl-(N-acetylglucosamine)-L-alanyl-gamma-D-glutamyl-L-lysyl-D-alanyl-D-alanine + UDP (R05662, EC 2.4.1.227). Catalysed by UDP-N-acetylglucosamine--N-acetylmuramyl-(pentapeptide) pyrophosphoryl-undecaprenol N-acetylglucosamine transferase: murG (EAG08_11650).
* UDP-N-acetylmuramoyl-L-alanyl-D-glutamate => UDP-N-acetylmuramoyl-L-alanyl-gamma-D-glutamyl-meso-2,6-diaminopimelate. ATP + UDP-N-acetylmuramoyl-L-alanyl-D-glutamate + meso-2,6-Diaminoheptanedioate <=> ADP + Orthophosphate + UDP-N-acetylmuramoyl-L-alanyl-gamma-D-glutamyl-meso-2,6-diaminopimelate (R02788, EC 6.3.2.13). Catalysed by UDP-N-acetylmuramoyl-L-alanyl-D-glutamate--2,6-diaminopimelate ligase: EAG08_11630.
* UDP-N-acetylmuramoyl-L-alanyl-gamma-D-glutamyl-meso-2,6-diaminopimelate + D-Alanyl-D-alanine => UDP-N-acetylmuramoyl-L-alanyl-D-glutamyl-6-carboxy-L-lysyl-D-alanyl-D-alanine. ATP + UDP-N-acetylmuramoyl-L-alanyl-gamma-D-glutamyl-meso-2,6-diaminopimelate + D-Alanyl-D-alanine <=> ADP + Orthophosphate + UDP-N-acetylmuramoyl-L-alanyl-D-glutamyl-6-carboxy-L-lysyl-D-alanyl-D-alanine (R04617, EC 6.3.2.10). Catalysed by UDP-N-acetylmuramoyl-tripeptide--D-alanyl-D-alanine ligase: murF.
* UDP-N-acetylmuramoyl-L-alanyl-D-glutamyl-6-carboxy-L-lysyl-D-alanyl-D-alanine + di-trans,poly-cis-Undecaprenyl phosphate => Undecaprenyl-diphospho-N-acetylmuramoyl-L-alanyl-D-glutamyl-meso-2,6-diaminopimeloyl-D-alanyl-D-alanine. UDP-N-acetylmuramoyl-L-alanyl-D-glutamyl-6-carboxy-L-lysyl-D-alanyl-D-alanine + di-trans,poly-cis-Undecaprenyl phosphate <=> UMP + Undecaprenyl-diphospho-N-acetylmuramoyl-L-alanyl-D-glutamyl-meso-2,6-diaminopimeloyl-D-alanyl-D-alanine (R05630, EC 2.7.8.13). Catalysed by phospho-N-acetylmuramoyl-pentapeptide-transferase: EAG08_11635.
* Undecaprenyl-diphospho-N-acetylmuramoyl-L-alanyl-D-glutamyl-meso-2,6-diaminopimeloyl-D-alanyl-D-alanine => Undecaprenyl-diphospho-N-acetylmuramoyl-(N-acetylglucosamine)-L-alanyl-D-glutamyl-meso-2,6-diaminopimeloyl-D-alanyl-D-alanine. Undecaprenyl-diphospho-N-acetylmuramoyl-L-alanyl-D-glutamyl-meso-2,6-diaminopimeloyl-D-alanyl-D-alanine + UDP-N-acetyl-alpha-D-glucosamine <=> Undecaprenyl-diphospho-N-acetylmuramoyl-(N-acetylglucosamine)-L-alanyl-D-glutamyl-meso-2,6-diaminopimeloyl-D-alanyl-D-alanine + UDP (R05032, EC 2.4.1.227). Catalysed by UDP-N-acetylglucosamine--N-acetylmuramyl-(pentapeptide) pyrophosphoryl-undecaprenol N-acetylglucosamine transferase: murG.
* UDP-N-acetyl-3-(1-carboxyvinyl)-D-glucosamine => UDP-N-acetylmuramate. UDP-N-acetylmuramate + NADP+ <=> UDP-N-acetyl-3-(1-carboxyvinyl)-D-glucosamine + NADPH + H+ (R03192, EC 1.3.1.98). Catalysed by UDP-N-acetylmuramate dehydrogenase: EAG08_14910.
* D-Alanine <=> D-Alanyl-D-alanine. ATP + 2 D-Alanine <=> ADP + Orthophosphate + D-Alanyl-D-alanine (R01150, EC 6.3.2.4). Catalysed by D-alanine-D-alanine ligase: EAG08_14775.
* trans,trans-Farnesyl diphosphate => di-trans,poly-cis-Undecaprenyl diphosphate. trans,trans-Farnesyl diphosphate + 8 Isopentenyl diphosphate <=> di-trans,poly-cis-Undecaprenyl diphosphate + 8 Diphosphate (R06447, EC 2.5.1.31). Catalysed by undecaprenyl diphosphate synthase: uppS (EAG08_13200).
* di-trans,poly-cis-Undecaprenyl diphosphate => di-trans,poly-cis-Undecaprenyl phosphate. di-trans,poly-cis-Undecaprenyl diphosphate + H2O <=> di-trans,poly-cis-Undecaprenyl phosphate + Orthophosphate (R05627, EC 3.6.1.27). Catalysed by undecaprenyl-diphosphatase: EAG08_03335; undecaprenyl-diphosphatase: EAG08_02330.

Other genes on the map:
* EAG08_11625: PASTA domain-containing protein [K03587; EC 3.4.16.4]
* EAG08_03720: monofunctional biosynthetic peptidoglycan transglycosylase [K03814; EC 2.4.99.28]
* EAG08_10335: peptidoglycan glycosyltransferase [K05366; EC 2.4.99.28, 3.4.16.4]
* EAG08_10250: peptidoglycan glycosyltransferase [K05515; EC 3.4.16.4]
* EAG08_10245: rod shape-determining protein RodA [K05837; EC 2.4.99.28]
* dacB (EAG08_00155): D-alanyl-D-alanine carboxypeptidase/D-alanyl-D-alanine-endopeptidase [K07259; EC 3.4.16.4, 3.4.21.-]
* dacB (EAG08_03190): D-alanyl-D-alanine carboxypeptidase/D-alanyl-D-alanine-endopeptidase [K07259; EC 3.4.16.4, 3.4.21.-]
